One subsystem of 997 (emmaatlls/git_repository_emma), a genome-scale metabolic model of an organism or community that the file does not name: 6 reactions and 1 gene.
The model file names no subsystems; reactions are grouped by the subsystem or pathway that their identifiers have in BiGG, VMH, KEGG or MetaCyc, so a group may be only a fragment of its pathway.

1. NADH hydratase
   H2O + NADH → (R)-NADHX  (cytosol)
   Genes: none (spontaneous)

2. NADHX epimerase
   Adenosine 5'-(3-{5-[(2S)-5-carbamoyl-2-hydroxy-3,4-dihydropyridin-1-yl]-5-deoxy-?-D-ribofuranosyl} dihydrogen diphosphate) ⇌ (R)-NADHX  (cytosol)
   Genes: HOBPFJ_04318

3. NADHX dehydratase
   ADP + Adenosine 5'-(3-{5-[(2S)-5-carbamoyl-2-hydroxy-3,4-dihydropyridin-1-yl]-5-deoxy-?-D-ribofuranosyl} dihydrogen diphosphate) → AMP + H+ + NADH + Phosphate  (cytosol)
   Genes: HOBPFJ_04318

4. NADPH hydratase
   H2O + NADPH → (R)-NADPHX  (cytosol)
   Genes: none (spontaneous)

5. NADPHX epimerase
   (R)-NADPHX ⇌ (S)-NADPHX  (cytosol)
   Genes: HOBPFJ_04318

6. NADPHX dehydratase
   ADP + (S)-NADPHX → AMP + H+ + NADPH + Phosphate  (cytosol)
   Genes: HOBPFJ_04318

Subsystem: Metabolite Repair